SRR9205543.asm1 (Gibbons-Lab/2021_microbiome_course_data): Inorganic Ion Transport and Metabolism
Organism: an organism or community that the file does not name
48 reactions and 51 genes.
The model file names no subsystems; reactions are grouped by the subsystem or pathway that their identifiers have in BiGG, VMH, KEGG or MetaCyc, so a group may be only a fragment of its pathway.

reaction | equation | compartment | EC | gene rule | PMID
Calcium / sodium antiporter (1:1) | Calcium [cytosol] + Sodium [periplasm] ⇌ Calcium [periplasm] + Sodium [cytosol] | several | - | k141_45_9 | -
Copper (Cu+2) ABC transporter (periplasm) | ATP [cytosol] + Copper [cytosol] + H2O [cytosol] → ADP [cytosol] + Copper [periplasm] + H+ [cytosol] + Phosphate [cytosol] | several | 3.6.3.4 | k141_23_67 or k141_41_46 | -
Iron (II) transport via ABC system (periplasm) | ATP [cytosol] + Fe2+ [periplasm] + H2O [cytosol] → ADP [cytosol] + Fe2+ [cytosol] + H+ [cytosol] + Phosphate [cytosol] | several | - | k141_23_131 | -
Ferroxidase | 4 Fe2+ + 4 H+ + O2 → 4 Iron (Fe3+) + 2 H2O | cytosol | 1.16.3.1 | k141_23_101 | -
Iron (II) transport in via proton symport (periplasm) | Fe2+ [periplasm] + H+ [periplasm] → Fe2+ [cytosol] + H+ [cytosol] | several | - | k141_6_35 | -
Iron transport from ferric-dicitrate via ABC system (periplasm) | ATP [cytosol] + Fe(III)dicitrate [periplasm] + H2O [cytosol] → ADP [cytosol] + 2 Citrate [cytosol] + Iron (Fe3+) [cytosol] + H+ [cytosol] + Phosphate [cytosol] | several | - | k141_11_105 or k141_71_115 or (k141_15_65 and k141_23_25) | -
Fe-enterobactin transport via ABC system (periplasm) | ATP [cytosol] + Fe-enterobactin [periplasm] + H2O [cytosol] → ADP [cytosol] + Fe-enterobactin [cytosol] + H+ [cytosol] + Phosphate [cytosol] | several | 3.6.3.34 | k141_15_65 and k141_23_25 | -
Fe-enterobactin reduction (Fe(III)-unloading) | FADH2 + 2 Fe-enterobactin → 2 Enterochelin + FAD + 2 Fe2+ + 2 H+ | cytosol | - | - | -
Enterochelin transport (secretion periplasm) | Enterochelin [periplasm] + H+ [periplasm] → Enterochelin [extracellular space] + H+ [cytosol] | several | - | - | -
Ferroxidase | 4 Fe2+ + 4 H+ + O2 → 4 Iron (Fe3+) + 2 H2O | periplasm | 1.16.3.1 | - | -
Iron (III) transport via ABC system (periplasm to cytoplasm) | ATP [cytosol] + Iron (Fe3+) [periplasm] + H2O [cytosol] → ADP [cytosol] + Iron (Fe3+) [cytosol] + H+ [cytosol] + Phosphate [cytosol] | several | 3.6.3.30 | k141_39_39 | -
Hydrogen sulfide oxidation | Hydrogen sulfide + 2 O2 → 2 H+ + Sulfate | cytosol | - | none (spontaneous) | -
Mercury (Hg+2) ABC transporter (periplasm) | ATP [cytosol] + H2O [cytosol] + Mercury charged 2 [cytosol] → ADP [cytosol] + H+ [cytosol] + Mercury charged 2 [periplasm] + Phosphate [cytosol] | several | - | k141_23_67 | -
Magnesium (+2) transport in via diffusion | Magnesium [periplasm] → Magnesium [cytosol] | several | - | k141_29_23 | -
Magnesium (Mg+2) ABC transporter (ubtake, periplasm) | ATP [cytosol] + H2O [cytosol] + Magnesium [periplasm] → ADP [cytosol] + H+ [cytosol] + Magnesium [cytosol] + Phosphate [cytosol] | several | 3.6.3.2 | k141_46_18 or k141_88_48 or (k141_29_23 and k141_74_89) | -
Sodium proton antiporter (H:NA is 2) (periplasm) | 2 H+ [periplasm] + Sodium [cytosol] → 2 H+ [cytosol] + Sodium [periplasm] | several | - | k141_6_28 | -
Sodium transport out via proton antiport (cytoplasm to periplasm) | H+ [periplasm] + Sodium [cytosol] → H+ [cytosol] + Sodium [periplasm] | several | - | k141_23_124 or k141_26_10 or k141_39_74 or k141_74_54 or k141_88_256 | -
Ammonia reversible transport (periplasm) | Ammonium [periplasm] ⇌ Ammonium [cytosol] | several | - | k141_6_110 (can also be spontaneous) | -
O2 transport via diffusion (periplasm) | O2 [periplasm] ⇌ O2 [cytosol] | several | - | none (spontaneous) | -
Phosphate export via facillated diffusion (periplasm) | Phosphate [cytosol] → Phosphate [periplasm] | several | - | k141_46_21 | -
Phosphate transport via ABC system (uptake, periplasm) | ATP [cytosol] + H2O [cytosol] + Phosphate [periplasm] → ADP [cytosol] + H+ [cytosol] + 2 Phosphate [cytosol] | several | 3.6.3.27 | k141_50_18 and k141_50_19 and k141_50_20 | -
Salmochelin S4 Fe III transport via ABC system periplasm | ATP [cytosol] + H2O [cytosol] + Salmochelin-S4-Fe-III [periplasm] → ADP [cytosol] + H+ [cytosol] + Phosphate [cytosol] + Salmochelin-S4-Fe-III [cytosol] | several | - | k141_15_65 and k141_23_25 | -
Salmochelin S4 Fe III reduction Fe III unloading | FADH2 + 2 Salmochelin-S4-Fe-III → FAD + 2 Fe2+ + 4 H+ + 2 Salmochelin-S4 | cytosol | - | - | -
Salmochelin S4 transport secretion periplasm | H+ [periplasm] + Salmochelin-S4 [periplasm] → H+ [cytosol] + Salmochelin-S4 [extracellular space] | several | - | - | -
Selenite transport via diffusion, cytosol | Selenite [extracellular space] ⇌ Selenite [cytosol] | several | - | - | -
Selenate transport via proton symport (periplasm) | 2 H+ [periplasm] + Selenate [periplasm] → 2 H+ [cytosol] + Selenate [cytosol] | several | - | k141_41_59 | -
Sulfate transport in via proton symport (periplasm to cytoplasm) | H+ [periplasm] + Sulfate [periplasm] → H+ [cytosol] + Sulfate [cytosol] | several | - | k141_45_60 | -
Sulfate transport via ABC system (periplasm) | ATP [cytosol] + H2O [cytosol] + Sulfate [periplasm] → ADP [cytosol] + H+ [cytosol] + Phosphate [cytosol] + Sulfate [cytosol] | several | 3.6.3.25 | k141_23_309 or k141_41_59 or k141_50_19 or k141_63_31 or k141_71_86 or k141_71_9 or (k141_50_19 and k141_71_86) | -
Thiosulfate transport via ABC system (periplasm) | ATP [cytosol] + H2O [cytosol] + Thiosulfate [periplasm] → ADP [cytosol] + H+ [cytosol] + Phosphate [cytosol] + Thiosulfate [cytosol] | several | 3.6.3.25 | k141_23_309 or k141_41_59 or k141_63_31 | -
Cadmium (Cd+2) ABC transporter (periplasm) | ATP [cytosol] + Cadmium [cytosol] + H2O [cytosol] → ADP [cytosol] + Cadmium [periplasm] + H+ [cytosol] + Phosphate [cytosol] | several | 3.6.3.3, 3.6.3.46 | k141_23_67 | -
Cadmium (+2) transport in via permease (no H+) | Cadmium [periplasm] → Cadmium [cytosol] | several | - | - | -
Cadmium (Cd+2) transport out via proton antiport (periplasm) | Cadmium [cytosol] + H+ [periplasm] → Cadmium [periplasm] + H+ [cytosol] | several | - | k141_6_150 | -
Chloride transport out via proton antiport (2:1) (periplasm) | 2 Chloride [cytosol] + H+ [periplasm] → 2 Chloride [periplasm] + H+ [cytosol] | several | - | k141_23_31 or k141_59_29 | -
Chloride ion transport in via diffusion (periplasm) | Chloride [periplasm] → Chloride [cytosol] | several | - | - | -
Cobalt (Co+2) ABC transporter (periplasm) | ATP [cytosol] + Co2+ [cytosol] + H2O [cytosol] → ADP [cytosol] + Co2+ [periplasm] + H+ [cytosol] + Phosphate [cytosol] | several | - | k141_23_67 | -
Cobalt II transport via ABC system periplasm I | ATP [cytosol] + Co2+ [periplasm] + H2O [cytosol] → ADP [cytosol] + Co2+ [cytosol] + H+ [cytosol] + Phosphate [cytosol] | several | - | k141_71_115 | -
Cobalt (Co+2) transport out via proton antiport (periplasm) | Co2+ [cytosol] + H+ [periplasm] → Co2+ [periplasm] + H+ [cytosol] | several | - | k141_6_150 | -
Potassium ABC transporter (periplasm) | ATP [cytosol] + H2O [cytosol] + Potassium [periplasm] → ADP [cytosol] + H+ [cytosol] + Potassium [cytosol] + Phosphate [cytosol] | several | 3.6.3.10, 3.6.3.12 | (k141_29_197 and k141_29_198) or (k141_29_196 and k141_29_197 and k141_29_198) or (k141_29_194 and k141_29_196 and k141_29_197 and k141_29_198) | -
Potassium transport out via proton antiport (periplasm) | H+ [periplasm] + Potassium [cytosol] → H+ [cytosol] + Potassium [periplasm] | several | - | k141_15_19 or k141_23_77 or k141_26_10 or k141_39_74 or k141_53_31 or k141_74_54 | -
Potassium transport in via proton symport (periplasm) | H+ [periplasm] + Potassium [periplasm] → H+ [cytosol] + Potassium [cytosol] | several | - | k141_23_34 or k141_39_72 or k141_53_22 or k141_74_86 or (k141_39_72 and k141_53_21) | -
Manganese (Mn+2) transport out via proton antiport (periplasm) | H+ [periplasm] + Manganese [cytosol] → H+ [cytosol] + Manganese [periplasm] | several | - | k141_6_150 | -
Manganese Mn2 transport via ABC system periplasm | ATP [cytosol] + H2O [cytosol] + Manganese [periplasm] → ADP [cytosol] + H+ [cytosol] + Manganese [cytosol] + Phosphate [cytosol] | several | 3.6.3.35 | k141_38_20 or k141_79_30 or (k141_11_105 and k141_29_81) or (k141_29_81 and k141_79_30) | -
Nickle (Ni+2) ABC transporter (periplasm) | ATP [cytosol] + H2O [cytosol] + Nickel [cytosol] → ADP [cytosol] + H+ [cytosol] + Nickel [periplasm] + Phosphate [cytosol] | several | 3.6.3.24 | k141_23_67 | -
Nickel transport via ABC system (uptake, periplasm) | ATP [cytosol] + H2O [cytosol] + Nickel [periplasm] → ADP [cytosol] + H+ [cytosol] + Nickel [cytosol] + Phosphate [cytosol] | several | 3.6.3.24 | k141_88_105 or k141_88_48 | -
Nickle (Ni+2) transport out via proton antiport (periplasm) | H+ [periplasm] + Nickel [cytosol] → H+ [cytosol] + Nickel [periplasm] | several | - | k141_6_150 | -
Zinc (Zn+2) ABC transporter, efflux (periplasm) | ATP [cytosol] + H2O [cytosol] + Zinc [cytosol] → ADP [cytosol] + H+ [cytosol] + Phosphate [cytosol] + Zinc [periplasm] | several | 3.6.3.5 | k141_23_67 | -
Zinc (Zn+2) transport via ABC system (periplasm) | ATP [cytosol] + H2O [cytosol] + Zinc [periplasm] → ADP [cytosol] + H+ [cytosol] + Phosphate [cytosol] + Zinc [cytosol] | several | 3.6.3.5 | k141_79_30 or (k141_11_105 and k141_29_81) or (k141_29_81 and k141_79_30) | -
Zinc (Zn+2) transport out via proton antiport (periplasm) | H+ [periplasm] + Zinc [cytosol] → H+ [cytosol] + Zinc [periplasm] | several | - | k141_6_150 | -